Threonine and Lysine Metabolism in Pseudomonas aeruginosa PAO1
Subsystem of pair7_40-310REF (csiro/PLUM), a genome-scale metabolic model of Pseudomonas aeruginosa PAO1. It holds 4 reactions and 2 genes.
The model file names no subsystems; reactions are grouped by the subsystem or pathway that their identifiers have in BiGG, VMH, KEGG or MetaCyc, so a group may be only a fragment of its pathway.

- 2,3-Dihydrodipicolinate + H+ + NADPH => 2,3,4,5-Tetrahydrodipicolinate + NADP+ in the cytosol. dihydrodipicolinate reductase (NADPH) (EC 1.3.1.26), encoded by dapB.
- L-Homoserine + NADP+ <=> L-Aspartate 4-semialdehyde + H+ + NADPH in the cytosol. homoserine dehydrogenase (NADPH) (EC 1.1.1.3), encoded by hom.
- (3S)-3,6-Diaminohexanoate + Acetyl-CoA => N-epsilon-acetyl-beta-lysine + CoA + H+ in the cytosol. BLAT, no gene assigned.
- L-Allo-threonine + NADP+ => L-2-Amino-3-oxobutanoate + H+ + NADPH in the cytosol. L-allo-threonine dehydrogenase (EC 1.1.1.381), no gene assigned.

Genes: dapB, hom